Tyrosine Biosynthesis (PW300324)

Organism: Buchnera aphidicola str. Cc (Cinara cedri)
Category: Metabolic
Propagated by homology from PW000806

Summary:
Tyrosine is one of the amino acid used in protein synthesis. The tyrosine biosynthesis pathways is connected with the chorismate biosynthesis pathway. Chorismate biosynthesis produce the chorismate, which can further be converted to prephenate by T-protein. Combined with cofactor, NAD, prephenate has been further converted to 4-Hydroxyphenylpyruvic acid by T-protein with generated NADH and carbon dioxide. Tyrosine aminotransferase catalyzes 4-Hydroxyphenylpyruvic acid to tyrosine, and also converts glutamic acid to oxoglutaric acid. Tyrosine will be further catalyzed into various molecules such as 2-iminoacetate, p-Cresol, 5'Deoxyadenosine and L-Methionine; or it will be exported from cell via the lysine exporter.